Path2Models BMID000000142140: Nicotinate and nicotinamide metabolism
Organism: Dactylococcopsis salina PCC 8305
14 reactions and 13 genes.
The model assigns no subsystems; reactions are grouped by the KEGG pathway of their KEGG reaction, so a group may be only a fragment of its pathway. Arrows are two-way because the pipeline did not curate directions.

1. L-aspartate:oxygen oxidoreductase, EC 1.4.3.16
   H(+) + hydrogen peroxide + Iminoaspartate <-> dioxygen + L-aspartate(1-)  (intracellular)
   Genes: Dacsa_3146

2. L-aspartate:NADP+ oxidoreductase (deaminating), EC 1.4.1.21
   H(+) + H(+) + Iminoaspartate + NADPH <-> L-aspartate(1-) + NADP(+)  (intracellular)
   Genes: Dacsa_3146

3. L-aspartate:NAD+ oxidoreductase (deaminating), EC 1.4.1.21
   H(+) + H(+) + NADH(2-) + Iminoaspartate <-> L-aspartate(1-) + NAD(+)  (intracellular)
   Genes: Dacsa_3146

4. Deamido-NAD+:L-glutamine amido-ligase (AMP-forming), EC 6.3.1.5, 6.3.5.1
   H2O + ATP + deamido-NAD(2-) + L-glutamine zwitterion <-> H(+) + diphosphate(3-) + AMP + NAD(+) + L-glutamate  (intracellular)
   Genes: Dacsa_2670

5. ATP:nicotinamide-nucleotide adenylyltransferase, EC 2.7.7.1, 2.7.7.18
   H(+) + ATP + beta-nicotinamide D-ribonucleotide <-> diphosphate(3-) + NAD(+)  (intracellular)
   Genes: Dacsa_2668

6. ATP:NAD+ 2'-phosphotransferase, EC 2.7.1.23
   H(+) + NADP(+) + ADP <-> ATP + NAD(+)  (intracellular)
   Genes: Dacsa_0894 or Dacsa_1467 or Dacsa_0818 or Dacsa_0819 or Dacsa_0820

7. NADPH:NAD+ oxidoreductase, EC 1.6.1.1, 1.6.1.2
   NADPH + NAD(+) <-> NADH(2-) + NADP(+)  (intracellular)
   Genes: Dacsa_0818 or Dacsa_0819 or Dacsa_0820 or Dacsa_0894 or Dacsa_1467

8. deamido-NAD+:ammonia ligase (AMP-forming), EC 6.3.1.5, 6.3.5.1
   H(+) + diphosphate(3-) + AMP + NAD(+) <-> NH4(+) + ATP + deamido-NAD(2-)  (intracellular)
   Genes: Dacsa_2670

9. ATP:nicotinamide-nucleotide adenylyltransferase, EC 2.7.7.1, 2.7.7.18
   H(+) + nicotinate beta-D-ribonucleotide + ATP <-> diphosphate(3-) + deamido-NAD(2-)  (intracellular)
   Genes: Dacsa_2668

10. Nicotinate-nucleotide:pyrophosphate phosphoribosyltransferase (carboxylating), EC 2.4.2.19
   2 H(+) + 5-phosphoribosyl diphosphate + quinolinate(2-) <-> diphosphate(3-) + CO(2) + nicotinate beta-D-ribonucleotide  (intracellular)
   Genes: Dacsa_0883

11. Nicotinate D-ribonucleotide phosphohydrolase, EC 3.1.3.5
   nicotinate beta-D-ribonucleotide + H2O <-> beta-D-ribosylnicotinate + phosphate  (intracellular)
   Genes: Dacsa_0879 or Dacsa_1827

12. Nicotinate D-ribonucleotide:diphosphate phosphoribosyltransferase, EC 2.4.2.11
   H(+) + nicotinate + 5-phosphoribosyl diphosphate <-> diphosphate(3-) + nicotinate beta-D-ribonucleotide  (intracellular)
   Genes: Dacsa_2667

13. glycerone phosphate:iminosuccinate alkyltransferase (cyclizing), EC 2.5.1.72
   Iminoaspartate + glycerone phosphate <-> 2 H2O + quinolinate(2-) + phosphate  (intracellular)
   Genes: Dacsa_3057

14. Nicotinamide ribonucleotide phosphohydrolase, EC 3.1.3.5
   H2O + beta-nicotinamide D-ribonucleotide <-> beta-nicotinamide D-riboside + phosphate  (intracellular)
   Genes: Dacsa_0879 or Dacsa_1827